Sulfadiazine-degrading microbial community (Dengtongchu/Community_gsmm): Reactions with no subsystem (part 7 of 12)
Organism: an organism or community that the file does not name
1978 reactions and 563 genes.

848. MSHAMID (MSHAMID_Nocardioides_sp__T5)
   Bimane conjugated mycothiol (mtb) + H2O → Acetyl-cystine-bimane + 1D-myo-inositol 2-deoxy-D-glucopyranoside  (cytosol)
   Genes: G_XPB93555_1 [XPB93555_1_Nocardioides_sp__T5]
   MetaNetX MNXR101738

849. Cys-1D-myo-inositol 2-deoxy-D-glucopyranoside synthase (CIGAMS_Nocardioides_sp__T5)
   ATP + L-Cysteine + 1D-myo-inositol 2-deoxy-D-glucopyranoside → AMP + Cys-1D-myo-inositol 2-deoxy-D-glucopyranoside + 2 H+ + Diphosphate  (cytosol)
   Genes: G_XPB92427_1 [XPB92427_1_Nocardioides_sp__T5]
   MetaNetX MNXR96721

850. Acetyl-CoA C-acyltransferase (3-oxovaleryl-CoA) (VCACT_Nocardioides_sp__T5)
   Acetyl-CoA + Propanoyl-CoA ⇌ 3-Ocopentanoyl-CoA + CoA  (cytosol)
   Genes: G_XPB94283_1 [XPB94283_1_Nocardioides_sp__T5]
   MetaNetX MNXR105195

851. 3-hydroxyacyl-CoA dehydrogenase (3-hydroxyacyl-CoA dehydrogenase (3-oxovaleryl-CoA)) (HVCD_Nocardioides_sp__T5)
   3-Ocopentanoyl-CoA + H+ + NADH ⇌ 3-Hydroxypentoyl-CoA + NAD+  (cytosol)
   Genes: G_XPB93784_1 [XPB93784_1_Nocardioides_sp__T5] or G_XPB95902_1 [XPB95902_1_Nocardioides_sp__T5] or G_XPB96599_1 [XPB96599_1_Nocardioides_sp__T5]
   MetaNetX MNXR100745

852. 3R 3 Hydroxypentanoyl CoA reductase (3HPTNCOAR_Nocardioides_sp__T5)
   3-Hydroxypentoyl-CoA + NADP+ → 3 Oxopentanoyl CoA + H+ + NADPH  (cytosol)
   Genes: G_XPB96599_1 [XPB96599_1_Nocardioides_sp__T5]

853. 3 Oxopentanoyl CoA thiolase (KAT33_Nocardioides_sp__T5)
   3 Oxopentanoyl CoA + CoA → Acetyl-CoA + Propanoyl-CoA  (cytosol)

854. PPNDH2_Nocardioides_sp__T5
   FAD + Propanoyl-CoA ⇌ FADH2 + Propenoyl-CoA  (cytosol)
   Genes: G_XPB94906_1 [XPB94906_1_Nocardioides_sp__T5]

855. 3-hydroxyacyl-CoA dehydratase (3-hydroxypentanoyl-CoA) (VECOAH_Nocardioides_sp__T5)
   3-Hydroxypentoyl-CoA ⇌ H2O + Pent-2-enoyl-CoA  (cytosol)
   Genes: G_XPB92688_1 [XPB92688_1_Nocardioides_sp__T5] or G_XPB95683_1 [XPB95683_1_Nocardioides_sp__T5] or G_XPB95735_1 [XPB95735_1_Nocardioides_sp__T5] or G_XPB96599_1 [XPB96599_1_Nocardioides_sp__T5]
   MetaNetX MNXR105198

856. 3 hydroxyacyl Coa dehydratase   3R  3 hydroxypentanoyl CoA (RECOAH8_Nocardioides_sp__T5)
   3 Hydroxpypentoyl CoA ⇌ H2O + Pent-2-enoyl-CoA  (cytosol)
   Genes: G_XPB95479_1 [XPB95479_1_Nocardioides_sp__T5] or G_XPB95654_1 [XPB95654_1_Nocardioides_sp__T5]

857. Acyl-CoA dehydrogenase (pentanoyl-CoA) (VCOAD_Nocardioides_sp__T5)
   FAD + Pentanoyl-CoA ⇌ FADH2 + Pent-2-enoyl-CoA  (cytosol)
   Genes: G_XPB93492_1 [XPB93492_1_Nocardioides_sp__T5] or G_XPB95311_1 [XPB95311_1_Nocardioides_sp__T5] or G_XPB95609_1 [XPB95609_1_Nocardioides_sp__T5]
   Rhea 43456, 43457; MetaNetX MNXR105196

858. Fatty acid synthase  n C161 (FAS161_Nocardioides_sp__T5)
   4 H+ + Malonyl CoA + 3 NADPH + O2 + Tetradecanoate (n-C14:0) → CO2 + CoA + 3 H2O + Hexadecenoate (n-C16:1) + 3 NADP+  (cytosol)
   Genes: G_XPB92679_1 [XPB92679_1_Nocardioides_sp__T5] and G_XPB93775_1 [XPB93775_1_Nocardioides_sp__T5] and G_XPB95089_1 [XPB95089_1_Nocardioides_sp__T5]
   MetaNetX MNXR99400

859. Long-Chain-Fatty-Acid Coenzyme A Ligase (HMR_0188_Nocardioides_sp__T5)
   ATP + CoA + Dodecanoate (n-C12:0) → AMP + Dodecanoyl-CoA (n-C12:0CoA) + Diphosphate  (cytosol)
   Genes: G_XPB94309_1 [XPB94309_1_Nocardioides_sp__T5]

860. Fatty-acid-CoA thioesterase (dodecanoate) (FACOAE120_Nocardioides_sp__T5), EC 3.1.2.2
   Dodecanoyl-CoA (n-C12:0CoA) + H2O → CoA + Dodecanoate (n-C12:0) + H+  (cytosol)
   Genes: G_XPB96602_1 [XPB96602_1_Nocardioides_sp__T5]
   MetaNetX MNXR99128

861. Fatty-acyl-ACP hydrolase (FA120ACPHi_Nocardioides_sp__T5), EC 3.1.2.21
   Dodecanoyl-ACP (n-C12:0ACP) + H2O → Acyl carrier protein + Dodecanoate (n-C12:0) + H+  (cytosol)
   Genes: G_XPB93615_1 [XPB93615_1_Nocardioides_sp__T5] and G_XPB95089_1 [XPB95089_1_Nocardioides_sp__T5]
   MetaNetX MNXR99087

862. Fatty acid biosynthesis (n-C14:1) (FASC141ACP_Nocardioides_sp__T5)
   Dodecanoyl-ACP (n-C12:0ACP) + 2 H+ + Malonyl-[acyl-carrier protein] + NADPH → Acyl carrier protein + CO2 + H2O + NADP+ + Cis-tetradec-7-enoyl-[acyl-carrier protein] (n-C14:1)  (cytosol)
   Genes: G_XPB92685_1 [XPB92685_1_Nocardioides_sp__T5] or G_XPB95955_1 [XPB95955_1_Nocardioides_sp__T5]
   MetaNetX MNXR99417

863. Fatty-acyl-ACP hydrolase (FA141ACPHi_Nocardioides_sp__T5), EC 3.1.2.14
   H2O + Cis-tetradec-7-enoyl-[acyl-carrier protein] (n-C14:1) → Acyl carrier protein + H+ + Tetradecenoate (n-C14:1)  (cytosol)
   Genes: G_XPB93615_1 [XPB93615_1_Nocardioides_sp__T5] and G_XPB95089_1 [XPB95089_1_Nocardioides_sp__T5]
   MetaNetX MNXR99093

864. 2-acyl-glycerophospho-ethanolamine acyltransferase (n-C14:1) (2AGPEAT141_Nocardioides_sp__T5)
   2-Acyl-sn-glycero-3-phosphoethanolamine (n-C14:1) + ATP + Tetradecenoate (n-C14:1) → AMP + Phosphatidylethanolamine (ditetradec-7-enoyl, n-C14:1) + Diphosphate  (cytosol)
   Genes: G_XPB95134_1 [XPB95134_1_Nocardioides_sp__T5] or G_XPB95517_1 [XPB95517_1_Nocardioides_sp__T5]
   MetaNetX MNXR94759

865. 2-acyl-glycerophospho-glycerol acyltransferase (n-C14:1) (2AGPGAT141_Nocardioides_sp__T5)
   2-Acyl-sn-glycero-3-phosphoglycerol (n-C14:1) + ATP + Tetradecenoate (n-C14:1) → AMP + Phosphatidylglycerol (ditetradec-7-enoyl, n-C14:1) + Diphosphate  (cytosol)
   Genes: G_XPB95134_1 [XPB95134_1_Nocardioides_sp__T5] or G_XPB95517_1 [XPB95517_1_Nocardioides_sp__T5]
   MetaNetX MNXR94773

866. Fatty acid  CoA ligase  tetradecenoate (FACOAL141_Nocardioides_sp__T5), EC 6.2.1.3
   ATP + CoA + Tetradecenoate (n-C14:1) → AMP + Diphosphate + Tetradecenoyl-CoA (n-C14:1CoA)  (cytosol)
   Genes: G_XPB94309_1 [XPB94309_1_Nocardioides_sp__T5]
   MetaNetX MNXR99148

867. Acyl CoA dehydrogenase  cis tetradec 7 enoyl CoA (ACOAD24f_Nocardioides_sp__T5)
   FAD + Tetradecenoyl-CoA (n-C14:1CoA) ⇌ FADH2 + Trans cis tetradeca 2 7 dienoyl CoA  (cytosol)

868. 3 hydroxyacyl CoA dehydratase  3 hydroxy  7Z  tetradecenyl CoA (ECOAH27_Nocardioides_sp__T5)
   S 3 hydroxy 7Z tetradecenyl CoA ⇌ H2O + Trans cis tetradeca 2 7 dienoyl CoA  (cytosol)
   Genes: G_XPB92688_1 [XPB92688_1_Nocardioides_sp__T5] or G_XPB96599_1 [XPB96599_1_Nocardioides_sp__T5]

869. 3 hydroxyacyl Coa dehydratase   3R  3 hydroxy  7Z  tetradecenyl CoA (RECOAH21_Nocardioides_sp__T5)
   (R)-3-hydroxy-cis-myristol-7-eoyl-CoA ⇌ H2O + Trans cis tetradeca 2 7 dienoyl CoA  (cytosol)
   Genes: G_XPB95479_1 [XPB95479_1_Nocardioides_sp__T5]

870. Fatty-acid-CoA thioesterase (tetradecenoate) (FACOAE141_Nocardioides_sp__T5)
   H2O + Tetradecenoyl-CoA (n-C14:1CoA) → CoA + H+ + Tetradecenoate (n-C14:1)  (cytosol)
   Genes: G_XPB96602_1 [XPB96602_1_Nocardioides_sp__T5]
   MetaNetX MNXR99130

871. 2 acyl acyl carrier protein glycerophospho glycerol acyltransferase  n C160 (2AACLPPEAT161_Nocardioides_sp__T5)
   2-Acyl-sn-glycero-3-phosphoethanolamine (n-C16:1) + Cis-hexadec-9-enoyl-[acyl-carrier protein] (n-C16:1) → Acyl carrier protein + Phosphatidylethanolamine (dihexadec-9enoyl, n-C16:1)  (cytosol)
   Genes: G_XPB95009_1 [XPB95009_1_Nocardioides_sp__T5]

872. Acyl-(acyl carrier protein):phosphate acyltransferase (C16:1) (ACPPAT161_Nocardioides_sp__T5)
   H+ + Cis-hexadec-9-enoyl-[acyl-carrier protein] (n-C16:1) + Phosphate → Acyl carrier protein + Hexadecanoyl-phosphate (n-C16:1)  (cytosol)
   MetaNetX MNXR95399

873. Acylphosphatase (C16:1) (APH161_Nocardioides_sp__T5)
   H2O + Hexadecanoyl-phosphate (n-C16:1) → 2 H+ + Hexadecenoate (n-C16:1) + Phosphate  (cytosol)
   Genes: G_XPB94072_1 [XPB94072_1_Nocardioides_sp__T5]
   MetaNetX MNXR95880

874. 1-hexadec-7-enoyl-sn-glycerol 3-phosphate O-acyltransferase (n-C16:1) (AGPAT161_Nocardioides_sp__T5), EC 2.3.1.51
   1-hexadec-9-enoyl-sn-glycerol 3-phosphate + Cis-hexadec-9-enoyl-[acyl-carrier protein] (n-C16:1) → Acyl carrier protein + 1,2-dihexadec-9-enoyl-sn-glycerol 3-phosphate  (cytosol)
   Genes: G_XPB95009_1 [XPB95009_1_Nocardioides_sp__T5]
   MetaNetX MNXR95564

875. CDP-diacylglycerol synthetase (n-C16:1) (DASYN161_Nocardioides_sp__T5), EC 2.7.7.41
   CTP + H+ + 1,2-dihexadec-9-enoyl-sn-glycerol 3-phosphate → CDP-1,2-dihexadec-9-enoylglycerol + Diphosphate  (cytosol)
   MetaNetX MNXR97159

876. Phosphatidylglycerol synthase (n-C16:1) (PGSA161_Nocardioides_sp__T5), EC 2.7.8.5
   CDP-1,2-dihexadec-9-enoylglycerol + Glycerol 3-phosphate → CMP + H+ + Phosphatidylglycerophosphate (dihexadec-9-enoyl, n-C16:1)  (cytosol)
   MetaNetX MNXR102594

877. Phosphatidate phosphatase (n-C16:1) (PAPA161_Nocardioides_sp__T5)
   H2O + 1,2-dihexadec-9-enoyl-sn-glycerol 3-phosphate → 1,2-Diacyl-sn-glycerol (dihexadec-9-enoyl, n-C16:1) + Phosphate  (cytosol)
   Genes: G_XPB94800_1 [XPB94800_1_Nocardioides_sp__T5]
   MetaNetX MNXR102353

878. Diacylglycerol kinase (n-C16:1) (DAGK161_Nocardioides_sp__T5)
   1,2-Diacyl-sn-glycerol (dihexadec-9-enoyl, n-C16:1) + ATP → ADP + H+ + 1,2-dihexadec-9-enoyl-sn-glycerol 3-phosphate  (cytosol)
   MetaNetX MNXR97097

879. Fatty-acyl-ACP hydrolase (FA161ACPHi_Nocardioides_sp__T5), EC 3.1.2.14
   H2O + Cis-hexadec-9-enoyl-[acyl-carrier protein] (n-C16:1) → Acyl carrier protein + H+ + Hexadecenoate (n-C16:1)  (cytosol)
   Genes: G_XPB93615_1 [XPB93615_1_Nocardioides_sp__T5] and G_XPB95089_1 [XPB95089_1_Nocardioides_sp__T5]
   MetaNetX MNXR99103

880. Glycerol-3-phosphate acyltransferase (C16:1) (G3PAT161_Nocardioides_sp__T5), EC 2.3.1.15
   Glycerol 3-phosphate + Cis-hexadec-9-enoyl-[acyl-carrier protein] (n-C16:1) → 1-hexadec-9-enoyl-sn-glycerol 3-phosphate + Acyl carrier protein  (cytosol)
   MetaNetX MNXR99859

881. Acylphosphatase (C14:1) (APH141_Nocardioides_sp__T5)
   H2O + Tetradecanoyl-phosphate (n-C14:1) → 2 H+ + Phosphate + Tetradecenoate (n-C14:1)  (cytosol)
   Genes: G_XPB94072_1 [XPB94072_1_Nocardioides_sp__T5]
   MetaNetX MNXR95878

882. Fatty acid synthase  n C100 (FAS100_Nocardioides_sp__T5), EC 2.3.1.85
   3 H+ + Malonyl CoA + 2 NADPH + Octanoate (n-C8:0) → CO2 + CoA + Decanoate (n-C10:0) + H2O + 2 NADP+  (cytosol)
   Genes: (G_XPB93615_1 [XPB93615_1_Nocardioides_sp__T5] and G_XPB95089_1 [XPB95089_1_Nocardioides_sp__T5]) or (G_XPB92679_1 [XPB92679_1_Nocardioides_sp__T5] and G_XPB93775_1 [XPB93775_1_Nocardioides_sp__T5] and G_XPB95089_1 [XPB95089_1_Nocardioides_sp__T5])
   MetaNetX MNXR99382

883. Fatty acid synthase  n C120 (FAS120_Nocardioides_sp__T5), EC 2.3.1.85
   Decanoate (n-C10:0) + 3 H+ + Malonyl CoA + 2 NADPH → CO2 + CoA + Dodecanoate (n-C12:0) + H2O + 2 NADP+  (cytosol)
   Genes: (G_XPB93615_1 [XPB93615_1_Nocardioides_sp__T5] and G_XPB95089_1 [XPB95089_1_Nocardioides_sp__T5]) or (G_XPB92679_1 [XPB92679_1_Nocardioides_sp__T5] and G_XPB93775_1 [XPB93775_1_Nocardioides_sp__T5] and G_XPB95089_1 [XPB95089_1_Nocardioides_sp__T5])
   MetaNetX MNXR99386

884. Palmitoyl CoA desaturase  n C160CoA   n C161CoA (DESAT16_Nocardioides_sp__T5), EC 1.14.19.1
   H+ + NADPH + O2 + Palmitoyl-CoA (n-C16:0CoA) → 2 H2O + Hexadecenoyl-CoA (n-C16:1CoA) + NADP+  (cytosol)
   Genes: G_XPB94196_1 [XPB94196_1_Nocardioides_sp__T5]
   MetaNetX MNXR97238

885. 3R  3 Hydroxyacyl CoANADP oxidoreductase (RHACOAR140_Nocardioides_sp__T5), EC 1.1.1.36
   3-Oxotetradecanoyl-CoA + H+ + NADPH ⇌ (R)-3-hydroxytetradecanoyl-coa + NADP+  (cytosol)
   MetaNetX MNXR104022

886. R hydroxy acyl CoA thioesterase  C140 (RHACOAE140_Nocardioides_sp__T5)
   (R)-3-hydroxytetradecanoyl-coa + H2O → 3 Hydroxytetradecanoic acid + CoA + H+  (cytosol)
   Genes: G_XPB96602_1 [XPB96602_1_Nocardioides_sp__T5]

887. R 3 Hydroxyacid Acyl CoA Synthetase  C140 (ACSPHAC140_Nocardioides_sp__T5)
   3 Hydroxytetradecanoic acid + ATP + CoA → (R)-3-hydroxytetradecanoyl-coa + AMP + Diphosphate  (cytosol)
   Genes: G_XPB94309_1 [XPB94309_1_Nocardioides_sp__T5]

888. Acyl-CoA dehydrogenase (decanoyl-CoA) (ACOAD4f_Nocardioides_sp__T5), EC 1.3.99.3
   Decanoyl-CoA (n-C10:0CoA) + FAD ⇌ Trans-Dec-2-enoyl-CoA + FADH2  (cytosol)
   Genes: G_XPB93492_1 [XPB93492_1_Nocardioides_sp__T5] or G_XPB95609_1 [XPB95609_1_Nocardioides_sp__T5] or G_XPB95810_1 [XPB95810_1_Nocardioides_sp__T5]
   MetaNetX MNXR95298

889. Acyl CoA dehydrogenase  decanoyl CoA (ACOAD4_1_Nocardioides_sp__T5), EC 1.3.99.3
   Decanoyl CoA + NAD+ ⇌ Trans-Dec-2-enoyl-CoA + H+ + NADH  (cytosol)
   Genes: G_XPB93954_1 [XPB93954_1_Nocardioides_sp__T5]
   MetaNetX MNXR95312

890. 3 hydroxyacyl Coa dehydratase   3R  3 hydroxydecanoyl CoA (RECOAH4_Nocardioides_sp__T5)
   (R)-Hydroxydecanoyl-CoA ⇌ Trans-Dec-2-enoyl-CoA + H2O  (cytosol)
   Genes: G_XPB95479_1 [XPB95479_1_Nocardioides_sp__T5]

891. Fatty-acid-CoA thioesterase (decanoate) (FACOAE100_Nocardioides_sp__T5), EC 3.1.2.2
   Decanoyl-CoA (n-C10:0CoA) + H2O → CoA + Decanoate (n-C10:0) + H+  (cytosol)
   Genes: G_XPB96602_1 [XPB96602_1_Nocardioides_sp__T5]
   MetaNetX MNXR99127

892. R  Hydroxyacyl CoANADP oxidoreductase (RHACOAR120_Nocardioides_sp__T5)
   3-Oxododecanoyl-CoA + H+ + NADPH ⇌ (R)-3-Hydroxydodecanoyl-CoA + NADP+  (cytosol)
   Rhea 45848, 45849; MetaNetX MNXR104021

893. 3 hydroxyacyl Coa dehydratase   3R  3 hydroxydodecanoyl CoA (RECOAH5_Nocardioides_sp__T5)
   (R)-3-Hydroxydodecanoyl-CoA ⇌ Trans-Dodec-2-enoyl-CoA + H2O  (cytosol)
   Genes: G_XPB95479_1 [XPB95479_1_Nocardioides_sp__T5]

894. R hydroxy acyl CoA thioesterase  C120 (RHACOAE120_Nocardioides_sp__T5)
   (R)-3-Hydroxydodecanoyl-CoA + H2O → 3 Hydroxydodecanoic acid + CoA + H+  (cytosol)
   Genes: G_XPB96602_1 [XPB96602_1_Nocardioides_sp__T5]

895. R 3 Hydroxyacid Acyl CoA Synthetase  C120 (ACSPHAC120_Nocardioides_sp__T5)
   3 Hydroxydodecanoic acid + ATP + CoA → (R)-3-Hydroxydodecanoyl-CoA + AMP + Diphosphate  (cytosol)
   Genes: G_XPB94309_1 [XPB94309_1_Nocardioides_sp__T5]

896. 3R  3 Hydroxyacyl CoANADP oxidoreductase (RHACOAR80_Nocardioides_sp__T5), EC 1.1.1.36
   3-Oxooctanoyl-CoA + H+ + NADPH ⇌ (R)-Hydroxyoctanoyl-CoA + NADP+  (cytosol)
   MetaNetX MNXR104024

897. 3 hydroxyacyl Coa dehydratase   3R  3 hydroxyoctanoyl CoA (RECOAH3_Nocardioides_sp__T5)
   (R)-Hydroxyoctanoyl-CoA ⇌ H2O + Trans-Oct-2-enoyl-CoA  (cytosol)
   Genes: G_XPB95479_1 [XPB95479_1_Nocardioides_sp__T5] or G_XPB95654_1 [XPB95654_1_Nocardioides_sp__T5]

898. Acyl-CoA dehydrogenase (octanoyl-CoA) (ACOAD3_Nocardioides_sp__T5), EC 1.3.99.3
   NAD+ + Octanoyl-CoA (n-C8:0CoA) ⇌ H+ + NADH + Trans-Oct-2-enoyl-CoA  (cytosol)
   Genes: G_XPB93954_1 [XPB93954_1_Nocardioides_sp__T5]
   MetaNetX MNXR95310

899. R hydroxy acyl CoA thioesterase  C80 (RHACOAE80_Nocardioides_sp__T5)
   (R)-Hydroxyoctanoyl-CoA + H2O → 3 hydroxyoctanoic acid + CoA + H+  (cytosol)
   Genes: G_XPB96602_1 [XPB96602_1_Nocardioides_sp__T5]

900. R 3 Hydroxyacid Acyl CoA Synthetase  C80 (ACSPHAC80_Nocardioides_sp__T5)
   3 hydroxyoctanoic acid + ATP + CoA → (R)-Hydroxyoctanoyl-CoA + AMP + Diphosphate  (cytosol)
   Genes: G_XPB94309_1 [XPB94309_1_Nocardioides_sp__T5]

901. Glycine betaine CoA thioesterase (GLYBCOAT_Nocardioides_sp__T5)
   Glycine betaine coenzyme A + H2O → CoA + Glycine betaine + H+  (cytosol)
   Genes: G_XPB95866_1 [XPB95866_1_Nocardioides_sp__T5]

902. Glycine betaine demethylase (GBDM_Nocardioides_sp__T5)
   Glycine betaine + H2O + O2 → N,N-Dimethylglycine + Formaldehyde + Hydrogen peroxide  (cytosol)

903. Dimethylglycine dehydrogenase (DMGDH2_Nocardioides_sp__T5)
   N,N-Dimethylglycine + H2O + NAD+ ⇌ Formaldehyde + H+ + NADH + Sarcosine  (cytosol)
   Genes: G_XPB94197_1 [XPB94197_1_Nocardioides_sp__T5]

904. HMEDR_Nocardioides_sp__T5
   2 H+ + Hmbpp c + NADH → H2O + Isopentenyl diphosphate + NAD+  (cytosol)
   Genes: G_XPB93499_1 [XPB93499_1_Nocardioides_sp__T5]

905. DCPDPS (DCPDPS_Nocardioides_sp__T5)
   Farnesyl diphosphate + 7 Isopentenyl diphosphate → (E,E,E,E,E,E,E,Z,Z) Decaprenyl diphosphate + 7 Diphosphate  (cytosol)
   MetaNetX MNXR97190

906. UDPDPS2 (UDPDPS2_Nocardioides_sp__T5)
   (E,E,E,E,E,E,E,Z,Z) Decaprenyl diphosphate + Isopentenyl diphosphate + H+ → Diphosphate + Undecaprenyl diphosphate  (cytosol)
   Genes: G_XPB96007_1 [XPB96007_1_Nocardioides_sp__T5]
   MetaNetX MNXR105053

907. Undecaprenyl-diphosphatase (UDCPDP_Nocardioides_sp__T5)
   H2O + Undecaprenyl diphosphate → H+ + Phosphate + Undecaprenyl phosphate  (cytosol)
   Genes: G_XPB96668_1 [XPB96668_1_Nocardioides_sp__T5]
   Rhea 17069, 17070; MetaNetX MNXR105042

908. Trans-hexaprenyltranstransferase (HEXTT_Nocardioides_sp__T5), EC 2.5.1.-
   All trans Hexaprenyl diphosphate + Isopentenyl diphosphate → All-trans-Heptaprenyl diphosphate + Diphosphate  (cytosol)
   Genes: G_XPB96629_1 [XPB96629_1_Nocardioides_sp__T5]
   Rhea 20836, 20837; KEGG R05612; MetaNetX MNXR100621

909. R05611 (OPP_Nocardioides_sp__T5)
   All-trans-Heptaprenyl diphosphate + Isopentenyl diphosphate → All-trans-Octaprenyl diphosphate + Diphosphate  (cytosol)

910. 1,4-dihydroxy-2-naphthoate octaprenyltransferase (DHNAOT_Nocardioides_sp__T5)
   1,4-Dihydroxy-2-naphthoate + All-trans-Octaprenyl diphosphate → 2-Demethylmenaquinone 8 + CO2 + H+ + Diphosphate  (cytosol)
   Genes: G_XPB95034_1 [XPB95034_1_Nocardioides_sp__T5]
   MetaNetX MNXR97406

911. S-adenosylmethione:2-demthylmenaquinone methyltransferase (menaquinone 8) (AMMQT8_Nocardioides_sp__T5)
   2-Demethylmenaquinone 8 + S-Adenosyl-L-methionine + H+ → S-Adenosyl-L-homocysteine + Menaquinol 8  (cytosol)
   Genes: G_XPB96626_1 [XPB96626_1_Nocardioides_sp__T5]
   MetaNetX MNXR95822

912. 5-methyltetrahydropteroyltriglutamate methyltransferase (MHPGLUT2_Nocardioides_sp__T5)
   S-Adenosyl-L-homocysteine + H+ + 5 Methyltetrahydropteroyltri L glutamate C25H36N8O12 ⇌ S-Adenosyl-L-methionine + Tetrahydropteroyltri L glutamate C24H34N8O12  (cytosol)

913. S-adenosylmethione:2-demethylmenaquinone methyltransferase (AMMQT8_2_Nocardioides_sp__T5)
   2-Demethylmenaquinone 8 + S-Adenosyl-L-methionine → S-Adenosyl-L-homocysteine + H+ + Menaquinone 8  (cytosol)
   Genes: G_XPB94984_1 [XPB94984_1_Nocardioides_sp__T5] or G_XPB96626_1 [XPB96626_1_Nocardioides_sp__T5]
   MetaNetX MNXR95823

914. Dihydroorotic acid (menaquinone-8) (DHORD5_Nocardioides_sp__T5)
   (S)-Dihydroorotate + Menaquinone 8 → Menaquinol 8 + Orotate  (cytosol)
   Genes: G_XPB92393_1 [XPB92393_1_Nocardioides_sp__T5] and G_XPB92394_1 [XPB92394_1_Nocardioides_sp__T5]
   Rhea 29199, 29200; MetaNetX MNXR97421

915. Fumarate reductase (FRD2_Nocardioides_sp__T5)
   Fumarate + Menaquinol 8 → Menaquinone 8 + Succinate  (cytosol)
   Genes: G_XPB95448_1 [XPB95448_1_Nocardioides_sp__T5] or G_XPB95449_1 [XPB95449_1_Nocardioides_sp__T5]
   Rhea 29215, 29216; MetaNetX MNXR99637

916. Menaquinone:FAD oxidoreductase (FADMQOR_Nocardioides_sp__T5)
   FADH2 + Menaquinone 8 → FAD + Menaquinol 8  (cytosol)
   Genes: G_XPB94166_1 [XPB94166_1_Nocardioides_sp__T5] or G_XPB95117_1 [XPB95117_1_Nocardioides_sp__T5] or (G_XPB94166_1 [XPB94166_1_Nocardioides_sp__T5] and G_XPB95118_1 [XPB95118_1_Nocardioides_sp__T5])
   MetaNetX MNXR99213

917. Selenate reductase (SELR_Nocardioides_sp__T5)
   Menaquinol 8 + Selenate → H2O + Menaquinone 8 + Selenite  (cytosol)
   Genes: G_XPB96391_1 [XPB96391_1_Nocardioides_sp__T5]
   Rhea 34939, 34940; MetaNetX MNXR104323

918. Glycolate oxidase (GLYCTO3_Nocardioides_sp__T5)
   Glycolate + Menaquinone 8 → Glyoxylate + Menaquinol 8  (cytosol)
   Genes: G_XPB93104_1 [XPB93104_1_Nocardioides_sp__T5] or G_XPB93743_1 [XPB93743_1_Nocardioides_sp__T5]
   MetaNetX MNXR100340

919. Glyoxylate oxidase (GLXO1_Nocardioides_sp__T5)
   Glyoxylate + H2O + NAD+ → 2 H+ + NADH + Oxalate  (cytosol)
   Genes: G_XPB95484_1 [XPB95484_1_Nocardioides_sp__T5] or G_XPB95999_1 [XPB95999_1_Nocardioides_sp__T5]
   MetaNetX MNXR100304

920. Gylcine dehydrogenase (deamidating) (GLYDHDA_Nocardioides_sp__T5)
   Glyoxylate + H+ + NADH + Ammonium → Glycine + H2O + NAD+  (cytosol)
   Genes: G_XPB92578_1 [XPB92578_1_Nocardioides_sp__T5]

921. Aminopeptidase (AMPEP8_Nocardioides_sp__T5)
   Gly glu L + H2O ⇌ L-Glutamate + Glycine  (cytosol)
   Genes: G_XPB92849_1 [XPB92849_1_Nocardioides_sp__T5]

922. DABA aminotransferase (DABAAT2_Nocardioides_sp__T5)
   L-2,4-Diaminobutanoate + 2-Oxoglutarate + H+ ⇌ L-Aspartate 4-semialdehyde + L-Glutamate  (cytosol)
   Genes: G_XPB95252_1 [XPB95252_1_Nocardioides_sp__T5]

923. Glutamyl-tRNA synthetase (GLUTRS_3_Nocardioides_sp__T5)
   ATP + L-Glutamate + TRNA (Glu) → AMP + L-Glutamyl-tRNA(Glu) + Diphosphate  (cytosol)
   Genes: G_XPB93157_1 [XPB93157_1_Nocardioides_sp__T5]

924. Aminopeptidase (AMPEP9_Nocardioides_sp__T5)
   Gly-Met + H2O ⇌ Glycine + L-Methionine  (cytosol)
   Genes: G_XPB92849_1 [XPB92849_1_Nocardioides_sp__T5]

925. Glycine-cleavage complex (GCCa_1_Nocardioides_sp__T5)
   GcvH N6-(lipoyl)lysine + Glycine + H+ → CO2 + S-Aminomethyldihydrolipoylprotein (gcvH)  (cytosol)

926. Glycine cleavage complex (GCCb_1_Nocardioides_sp__T5)
   S-Aminomethyldihydrolipoylprotein (gcvH) + 5,6,7,8-Tetrahydrofolate → Dihydrolipolprotein (gcvH) + 5,10-Methylenetetrahydrofolate + Ammonium  (cytosol)

927. Glycine-cleavage complex (GCCc_1_Nocardioides_sp__T5)
   Dihydrolipolprotein (gcvH) + NAD+ ⇌ GcvH N6-(lipoyl)lysine + H+ + NADH  (cytosol)
   Genes: G_XPB94620_1 [XPB94620_1_Nocardioides_sp__T5]

928. Gly-Cys aminopeptidase (GLYCYSAP_Nocardioides_sp__T5)
   Gly-Cys + H2O ⇌ L-Cysteine + Glycine + H+  (cytosol)
   Genes: G_XPB92849_1 [XPB92849_1_Nocardioides_sp__T5]

929. Cysteine racemase (DLCYSR_Nocardioides_sp__T5)
   L-Cysteine ⇌ D-Cysteine  (cytosol)

930. Thiazole phosphate synthesis (THZPSN_Nocardioides_sp__T5)
   ATP + L-Cysteine + 1-deoxy-D-xylulose 5-phosphate + L-Tyrosine → 4-Hydroxy-benzyl alcohol + 4-Methyl-5-(2-phosphoethyl)-thiazole + L-Alanine + AMP + CO2 + H2O + H+ + Diphosphate  (cytosol)
   Genes: G_XPB93955_1 [XPB93955_1_Nocardioides_sp__T5]
   MetaNetX MNXR104858

931. 4 hydroxy benzyl alcohol dehydrogenase (4HBADH_Nocardioides_sp__T5)
   4-Hydroxy-benzyl alcohol + NAD+ ⇌ 4-Hydroxybenzaldehyde + H+ + NADH  (cytosol)

932. Gly-Phe aminopeptidase (GLYPHEAP_Nocardioides_sp__T5)
   Gly-Phe + H2O ⇌ Glycine + L-Phenylalanine + H+  (cytosol)
   Genes: G_XPB92849_1 [XPB92849_1_Nocardioides_sp__T5]

933. Gly-Try aminopeptidase (GLYTYRAP_Nocardioides_sp__T5)
   Gly-Tyr + H2O ⇌ Glycine + L-Tyrosine + H+  (cytosol)
   Genes: G_XPB92849_1 [XPB92849_1_Nocardioides_sp__T5]

934. L-phenylalanine oxidoreductase (decarboxylating) (PHEOR_Nocardioides_sp__T5)
   O2 + L-Phenylalanine → CO2 + H2O + 2 Phenylacetamide  (cytosol)

935. Amidase (AMID2_1_Nocardioides_sp__T5)
   H2O + 2 Phenylacetamide → H+ + Ammonia + Phenylacetic acid  (cytosol)
   Genes: G_XPB93168_1 [XPB93168_1_Nocardioides_sp__T5]

936. Phenylalanine racemase (PHER_Nocardioides_sp__T5)
   L-Phenylalanine ⇌ D-phenylalanine + 2 H+  (cytosol)

937. D Amino acid dehydrogenase  phe D (PHET_Nocardioides_sp__T5)
   FAD + H2O + D-phenylalanine + 2 H+ → FADH2 + Ammonium + Phenylpyruvate  (cytosol)
   Genes: G_XPB92540_1 [XPB92540_1_Nocardioides_sp__T5]

938. Methionine racemase (DLMETR_Nocardioides_sp__T5)
   L-Methionine ⇌ D-Methionine  (cytosol)

939. D Amino acid dehydrogenase  D met (DAAD4_Nocardioides_sp__T5)
   FAD + H2O + D-Methionine → 2-keto-4-methylthiobutyrate + FADH2 + Ammonium  (cytosol)
   Genes: G_XPB92540_1 [XPB92540_1_Nocardioides_sp__T5]

940. 2-keto-4-methylthiobutyrate transamination (UNK2_Nocardioides_sp__T5)
   2-keto-4-methylthiobutyrate + L-Glutamine + 2 H+ → L-Glutamate + L-Methionine  (cytosol)
   MetaNetX MNXR105128

941. MS_1_Nocardioides_sp__T5
   L-Homocysteine + 5 Methyltetrahydropteroyltri L glutamate C25H36N8O12 ⇌ Tetrahydropteroyltri L glutamate C24H34N8O12 + L-Methionine  (cytosol)
   Genes: G_XPB96470_1 [XPB96470_1_Nocardioides_sp__T5]

942. L-Lactate dehydrogenase (menaquinone) (L_LACD3_Nocardioides_sp__T5), EC 1.1.2.3
   L-Lactate + Menaquinone 8 → Menaquinol 8 + Pyruvate  (cytosol)
   Genes: G_XPB94854_1 [XPB94854_1_Nocardioides_sp__T5] and G_XPB94855_1 [XPB94855_1_Nocardioides_sp__T5] and G_XPB94856_1 [XPB94856_1_Nocardioides_sp__T5]
   MetaNetX MNXR101275

943. Putrescine Transaminase  pyruvate (PTRCTA2_Nocardioides_sp__T5)
   Putrescine + Pyruvate → 4-Aminobutanal + L-Alanine  (cytosol)
   Genes: G_XPB95252_1 [XPB95252_1_Nocardioides_sp__T5]

944. NADH dehydrogenase (menaquinone-8 & 0 protons) (NADH10_Nocardioides_sp__T5)
   H+ + Menaquinone 8 + NADH → Menaquinol 8 + NAD+  (cytosol)
   Genes: G_XPB93789_1 [XPB93789_1_Nocardioides_sp__T5] or G_XPB96001_1 [XPB96001_1_Nocardioides_sp__T5] or (G_XPB95052_1 [XPB95052_1_Nocardioides_sp__T5] and G_XPB95053_1 [XPB95053_1_Nocardioides_sp__T5] and G_XPB95054_1 [XPB95054_1_Nocardioides_sp__T5] and G_XPB95055_1 [XPB95055_1_Nocardioides_sp__T5] and G_XPB95056_1 [XPB95056_1_Nocardioides_sp__T5] and G_XPB95057_1 [XPB95057_1_Nocardioides_sp__T5] and G_XPB95058_1 [XPB95058_1_Nocardioides_sp__T5] and G_XPB95059_1 [XPB95059_1_Nocardioides_sp__T5] and G_XPB95060_1 [XPB95060_1_Nocardioides_sp__T5] and G_XPB95061_1 [XPB95061_1_Nocardioides_sp__T5] and G_XPB95062_1 [XPB95062_1_Nocardioides_sp__T5] and G_XPB95063_1 [XPB95063_1_Nocardioides_sp__T5] and G_XPB96627_1 [XPB96627_1_Nocardioides_sp__T5] and G_XPB96628_1 [XPB96628_1_Nocardioides_sp__T5])
   Rhea 29243, 29244; MetaNetX MNXR101863

945. NADPH Quinone Reductase (Menaquinone-8) (NADPHQR3_Nocardioides_sp__T5)
   H+ + Menaquinone 8 + NADPH → Menaquinol 8 + NADP+  (cytosol)
   Genes: G_XPB96001_1 [XPB96001_1_Nocardioides_sp__T5] or G_XPB96033_1 [XPB96033_1_Nocardioides_sp__T5]
   Rhea 29115, 29116; MetaNetX MNXR101892

946. Glycolate oxidase (GLYCTO4_Nocardioides_sp__T5)
   2-Demethylmenaquinone 8 + Glycolate → 2-Demethylmenaquinol 8 + Glyoxylate  (cytosol)
   Genes: G_XPB93104_1 [XPB93104_1_Nocardioides_sp__T5]
   MetaNetX MNXR100341

947. Fumarate reductase (FRD3_Nocardioides_sp__T5), EC 1.3.99.1
   2-Demethylmenaquinol 8 + Fumarate → 2-Demethylmenaquinone 8 + Succinate  (cytosol)
   Genes: G_XPB95448_1 [XPB95448_1_Nocardioides_sp__T5] or G_XPB95449_1 [XPB95449_1_Nocardioides_sp__T5]
   MetaNetX MNXR99639

948. NADH dehydrogenase (demethylmenaquinone-8 & 0 protons) (NADH9_Nocardioides_sp__T5)
   2-Demethylmenaquinone 8 + H+ + NADH → 2-Demethylmenaquinol 8 + NAD+  (cytosol)
   Genes: G_XPB93789_1 [XPB93789_1_Nocardioides_sp__T5] or (G_XPB95052_1 [XPB95052_1_Nocardioides_sp__T5] and G_XPB95053_1 [XPB95053_1_Nocardioides_sp__T5] and G_XPB95054_1 [XPB95054_1_Nocardioides_sp__T5] and G_XPB95055_1 [XPB95055_1_Nocardioides_sp__T5] and G_XPB95056_1 [XPB95056_1_Nocardioides_sp__T5] and G_XPB95057_1 [XPB95057_1_Nocardioides_sp__T5] and G_XPB95058_1 [XPB95058_1_Nocardioides_sp__T5] and G_XPB95059_1 [XPB95059_1_Nocardioides_sp__T5] and G_XPB95060_1 [XPB95060_1_Nocardioides_sp__T5] and G_XPB95061_1 [XPB95061_1_Nocardioides_sp__T5] and G_XPB95062_1 [XPB95062_1_Nocardioides_sp__T5] and G_XPB95063_1 [XPB95063_1_Nocardioides_sp__T5] and G_XPB96627_1 [XPB96627_1_Nocardioides_sp__T5] and G_XPB96628_1 [XPB96628_1_Nocardioides_sp__T5])
   Rhea 30507, 30508; MetaNetX MNXR101876

949. IPDPUDCT_Nocardioides_sp__T5
   Geranylgeranyl diphosphate + 7 Isopentenyl diphosphate + H+ → 7 Diphosphate + Undecaprenyl diphosphate  (cytosol)
   Genes: G_XPB96007_1 [XPB96007_1_Nocardioides_sp__T5]

950. Trans pentaprenyltranstransferase (PPTT_Nocardioides_sp__T5), EC 2.5.1.-
   Isopentenyl diphosphate + All trans Pentaprenyl diphosphate → All trans Hexaprenyl diphosphate + Diphosphate  (cytosol)
   Rhea 22632, 22633; KEGG R05613; MetaNetX MNXR103150

951. Undecaprenyl-diphosphate synthase (UDPDPS_Nocardioides_sp__T5)
   All trans Decaprenyl diphosphate + Isopentenyl diphosphate + H+ → Diphosphate + Undecaprenyl diphosphate  (cytosol)
   Genes: G_XPB96007_1 [XPB96007_1_Nocardioides_sp__T5]
   MetaNetX MNXR105052

952. PDBL_3_Nocardioides_sp__T5
   Dihydroxyacetone phosphate + L-Glutamine + D-Ribulose 5-phosphate → L-Glutamate + 3 H2O + H+ + Phosphate + Pyridoxal 5'-phosphate  (cytosol)
   Genes: G_XPB92818_1 [XPB92818_1_Nocardioides_sp__T5] and G_XPB96686_1 [XPB96686_1_Nocardioides_sp__T5]

953. PDBL_4_Nocardioides_sp__T5
   Dihydroxyacetone phosphate + L-Glutamine + Alpha-D-Ribose 5-phosphate → L-Glutamate + 3 H2O + H+ + Phosphate + Pyridoxal 5'-phosphate  (cytosol)
   Genes: G_XPB92818_1 [XPB92818_1_Nocardioides_sp__T5] and G_XPB96686_1 [XPB96686_1_Nocardioides_sp__T5]

954. Pyridoxal-5-phosphate synthase (PLPS_Nocardioides_sp__T5)
   Glyceraldehyde 3-phosphate + L-Glutamine + Alpha-D-Ribose 5-phosphate → L-Glutamate + 3 H2O + H+ + Phosphate + Pyridoxal 5'-phosphate  (cytosol)
   Genes: G_XPB92818_1 [XPB92818_1_Nocardioides_sp__T5] and G_XPB96686_1 [XPB96686_1_Nocardioides_sp__T5]
   MetaNetX MNXR103011

955. Phosphoribosylformylglycinamidine synthase (PRFGS_Nocardioides_sp__T5), EC 6.3.5.3
   ATP + N2-Formyl-N1-(5-phospho-D-ribosyl)glycinamide + L-Glutamine + H2O → ADP + 2-(Formamido)-N1-(5-phospho-D-ribosyl)acetamidine + L-Glutamate + 2 H+ + Phosphate  (cytosol)
   Genes: G_XPB94064_1 [XPB94064_1_Nocardioides_sp__T5] or (G_XPB94063_1 [XPB94063_1_Nocardioides_sp__T5] and G_XPB96731_1 [XPB96731_1_Nocardioides_sp__T5])
   Rhea 17129, 17130; MetaNetX MNXR138721

956. Phosphoribosylaminoimidazole synthase (PRAIS_Nocardioides_sp__T5), EC 6.3.3.1
   ATP + 2-(Formamido)-N1-(5-phospho-D-ribosyl)acetamidine → ADP + 5-amino-1-(5-phospho-D-ribosyl)imidazole + H+ + Phosphate  (cytosol)
   Genes: G_XPB94045_1 [XPB94045_1_Nocardioides_sp__T5]
   Rhea 23032, 23033; MetaNetX MNXR138720

957. Phosphoribosylaminoimidazole carboxylase (AIRCr_Nocardioides_sp__T5), EC 4.1.1.21
   5-amino-1-(5-phospho-D-ribosyl)imidazole + CO2 ⇌ 5-amino-1-(5-phospho-D-ribosyl)imidazole-4-carboxylate + H+  (cytosol)
   Genes: G_XPB95536_1 [XPB95536_1_Nocardioides_sp__T5] or (G_XPB95536_1 [XPB95536_1_Nocardioides_sp__T5] and G_XPB96640_1 [XPB96640_1_Nocardioides_sp__T5])
   Rhea 10792, 10793; MetaNetX MNXR95646

958. Phosphoribosylaminoimidazole carboxylase (AIRCra_Nocardioides_sp__T5)
   5-amino-1-(5-phospho-D-ribosyl)imidazole + ATP + CO2 + H2O → 5-Carboxyamino-1-(5-phospho-D-ribosyl)imidazole + ADP + 2 H+ + Phosphate  (cytosol)

959. Phosphoribosylaminoimidazole carboxymutase (AIRCrb_Nocardioides_sp__T5)
   5-Carboxyamino-1-(5-phospho-D-ribosyl)imidazole → 5-amino-1-(5-phospho-D-ribosyl)imidazole-4-carboxylate  (cytosol)
   Genes: G_XPB95536_1 [XPB95536_1_Nocardioides_sp__T5]

960. Phosphoribosylformylglycinamidine synthase (PRFGS_1_Nocardioides_sp__T5), EC 6.3.5.3
   ATP + N2-Formyl-N1-(5-phospho-D-ribosyl)glycinamide + L-Glutamine + H2O → ADP + 2-(Formamido)-N1-(5-phospho-D-ribosyl)acetamidine + L-Glutamate + 2 H+ + Phosphate  (cytosol)
   Genes: G_XPB94064_1 [XPB94064_1_Nocardioides_sp__T5]
   Rhea 17129, 17130; MetaNetX MNXR138721

961. Hydrolysis of Leucylleucine in the small intestine for cellular uptake (LEULEULAPc_Nocardioides_sp__T5)
   H2O + Leucylleucine ⇌ 2 L-Leucine  (cytosol)
   Genes: G_XPB92437_1 [XPB92437_1_Nocardioides_sp__T5]
   MetaNetX MNXR101050

962. Phospho-threonine phosphatase (PTHRP_Nocardioides_sp__T5)
   H2O + L-Threonine O-3-phosphate ⇌ Phosphate + L-Threonine  (cytosol)
   Genes: G_XPB95223_1 [XPB95223_1_Nocardioides_sp__T5]

963. 4 Hydroxypentanoate CoA ligase (4HPTNCOAL_Nocardioides_sp__T5)
   4 Hydroxypentanoate + ATP + CoA → 4 Hydroxypentanoyl CoA + AMP + Diphosphate  (cytosol)
   Genes: G_XPB96055_1 [XPB96055_1_Nocardioides_sp__T5]

964. 4 Hydroxypentanoyl CoA kinase (4HPTNCOAK_Nocardioides_sp__T5)
   4 Hydroxypentanoyl CoA + ATP → 4 Phosphooxypentanoyl CoA + ADP + H+  (cytosol)

965. 4 (Phosphooxy pentanoyl CoA mutase (4POPCOAM_Nocardioides_sp__T5)
   4 Phosphooxypentanoyl CoA → 3 Pentenoyl CoA + Phosphate  (cytosol)

966. 4 (Phosphooxy pentanoyl CoA mutase (4POPCOAM2_Nocardioides_sp__T5)
   3 Pentenoyl CoA ⇌ 2 Pentenoyl CoA  (cytosol)

967. 4 (Phosphooxy pentanoyl CoA mutase (4POPCOAM3_Nocardioides_sp__T5)
   2 Pentenoyl CoA + H2O → 3-Hydroxypentoyl-CoA  (cytosol)

968. 6-phospho-beta-galactosidase (6PGALSZ_1_Nocardioides_sp__T5)
   H2O + Lactose-6-phosphate ⇌ D-Galactose 6-phosphate + Beta-D-Glucose  (cytosol)

969. Galactose-6-phosphate isomerase (GAL6PI_Nocardioides_sp__T5)
   D-Galactose 6-phosphate ⇌ D-Tagatose 6-phosphate  (cytosol)
   MetaNetX MNXR99928

970. ATP D-glucose 6-phosphotransferase (GLCBPP_Nocardioides_sp__T5)
   ATP + Beta-D-Glucose → ADP + Beta D glucose 6 phosphate + H+  (cytosol)
   Genes: G_XPB93154_1 [XPB93154_1_Nocardioides_sp__T5]

971. Aryl alcohol dehydrogenase (AALDH_Nocardioides_sp__T5)
   NADH + Phenylacetaldehyde ⇌ NAD+ + Phenylethyl alcohol  (cytosol)
   Genes: G_XPB93327_1 [XPB93327_1_Nocardioides_sp__T5]

972. 3-ketoacyl-CoA thiolase (ACACT11_Nocardioides_sp__T5)
   3-Oxohexanoyl-CoA + CoA → Acetyl-CoA + Butanoyl-CoA  (cytosol)
   Genes: G_XPB96600_1 [XPB96600_1_Nocardioides_sp__T5]

973. 3-ketoacyl-CoA thiolase (ACACT12_Nocardioides_sp__T5)
   3-Oxohexadecanoyl-CoA + CoA → Acetyl-CoA + Tetradecanoyl-CoA (n-C14:0CoA)  (cytosol)
   Genes: G_XPB96600_1 [XPB96600_1_Nocardioides_sp__T5]

974. 3-ketoacyl-CoA thiolase (ACACT13_Nocardioides_sp__T5)
   3-Oxodecanoyl-CoA + CoA → Acetyl-CoA + Octanoyl-CoA (n-C8:0CoA)  (cytosol)
   Genes: G_XPB96600_1 [XPB96600_1_Nocardioides_sp__T5]

975. Fatty-acid-CoA thioesterase (octanoate) (FACOAE80_Nocardioides_sp__T5)
   H2O + Octanoyl-CoA (n-C8:0CoA) → CoA + H+ + Octanoate (n-C8:0)  (cytosol)
   Genes: G_XPB96602_1 [XPB96602_1_Nocardioides_sp__T5]
   Rhea 30143, 30144; MetaNetX MNXR99140

976. Acyl CoA dehydrogenase  Phenyldecanoyl CoA (ACOAD12f_Nocardioides_sp__T5)
   FAD + Phenyl Decanoyl CoA Phe C100CoA + 2 H+ ⇌ FADH2 + Phenyl deca 2 enoyl CoA  (cytosol)
   Genes: G_XPB93492_1 [XPB93492_1_Nocardioides_sp__T5]

977. 3 hydroxyacyl CoA dehydratase  3 hydroxyphenyldecanoyl CoA (ECOAH16_Nocardioides_sp__T5)
   H2O + Phenyl deca 2 enoyl CoA ⇌ 3 Hydroxyphenyldecanoyl CoA  (cytosol)
   Genes: G_XPB92688_1 [XPB92688_1_Nocardioides_sp__T5] or G_XPB96599_1 [XPB96599_1_Nocardioides_sp__T5]

978. 3 hydroxyacyl CoA dehydrogenase  3 oxophenydecanoyl CoA (HACD12i_Nocardioides_sp__T5)
   3 Hydroxyphenyldecanoyl CoA + NAD+ → 3 Oxophenyldecanoyl CoA + H+ + NADH  (cytosol)
   Genes: G_XPB96599_1 [XPB96599_1_Nocardioides_sp__T5]

979. Acetyl CoA C acyltransferase  3 oxophenyldecanoyl CoA (KAT12_Nocardioides_sp__T5)
   3 Oxophenyldecanoyl CoA + CoA → Acetyl-CoA + Phenyl Octanoyl CoA Phe C80CoA  (cytosol)

980. Acyl CoA dehydrogenase  Phenyloctanoyl CoA (ACOAD14f_Nocardioides_sp__T5)
   FAD + Phenyl Octanoyl CoA Phe C80CoA + 2 H+ ⇌ FADH2 + Phenyl octa 2 enoyl CoA  (cytosol)
   Genes: G_XPB93492_1 [XPB93492_1_Nocardioides_sp__T5]

981. 3 hydroxyacyl CoA dehydratase  3 hydroxyphenyloctanoyl CoA (ECOAH18_Nocardioides_sp__T5)
   H2O + Phenyl octa 2 enoyl CoA ⇌ 3 Hydroxyphenyloctanoyl CoA  (cytosol)
   Genes: G_XPB92688_1 [XPB92688_1_Nocardioides_sp__T5] or G_XPB96599_1 [XPB96599_1_Nocardioides_sp__T5]

982. 3 hydroxyacyl CoA dehydrogenase  3 oxophenyoctanoyl CoA (HACD14i_Nocardioides_sp__T5)
   3 Hydroxyphenyloctanoyl CoA + NAD+ → 3 Oxophenyloctanoyl CoA + H+ + NADH  (cytosol)
   Genes: G_XPB96599_1 [XPB96599_1_Nocardioides_sp__T5]

983. Acetyl CoA C acyltransferase  3 oxophenyloctanoyl CoA (KAT14_Nocardioides_sp__T5)
   3 Oxophenyloctanoyl CoA + CoA → Acetyl-CoA + Phenyl Hexanoyl CoA Phe C160CoA  (cytosol)

984. Acyl CoA dehydrogenase  Phenylhexanoyl CoA (ACOAD16f_Nocardioides_sp__T5)
   FAD + Phenyl Hexanoyl CoA Phe C160CoA + 2 H+ ⇌ FADH2 + Phenyl hexa 2 enoyl CoA  (cytosol)
   Genes: G_XPB93492_1 [XPB93492_1_Nocardioides_sp__T5]

985. 3 hydroxyacyl CoA dehydratase  3 hydroxyphenylhexanoyl CoA (ECOAH20_Nocardioides_sp__T5)
   H2O + Phenyl hexa 2 enoyl CoA ⇌ 3 Hydroxyphenylhexanoyl CoA  (cytosol)
   Genes: G_XPB92688_1 [XPB92688_1_Nocardioides_sp__T5] or G_XPB96599_1 [XPB96599_1_Nocardioides_sp__T5]

986. 3 hydroxyacyl CoA dehydrogenase  3 oxophenyhexanoyl CoA (HACD16i_Nocardioides_sp__T5)
   3 Hydroxyphenylhexanoyl CoA + NAD+ → 3 Oxophenylhexanoyl CoA + H+ + NADH  (cytosol)
   Genes: G_XPB96599_1 [XPB96599_1_Nocardioides_sp__T5]

987. Acetyl CoA C acyltransferase  3 oxophenylhexanoyl CoA (KAT16_Nocardioides_sp__T5)
   3 Oxophenylhexanoyl CoA + CoA → Acetyl-CoA + 4 Phenyl butyryl CoA Phe C4CoA  (cytosol)

988. Acyl CoA dehydrogenase  Phenylbutyryl CoA (ACOAD18f_Nocardioides_sp__T5)
   FAD + 4 Phenyl butyryl CoA Phe C4CoA + 2 H+ ⇌ FADH2 + 4 Phenyl but 2 enoyl CoA  (cytosol)
   Genes: G_XPB93492_1 [XPB93492_1_Nocardioides_sp__T5]

989. 3 hydroxyacyl CoA dehydratase  3 hydroxyphenylbutyryl CoA (ECOAH22_Nocardioides_sp__T5)
   H2O + 4 Phenyl but 2 enoyl CoA ⇌ 3 Hydroxyphenylbutanoyl CoA  (cytosol)
   Genes: G_XPB92688_1 [XPB92688_1_Nocardioides_sp__T5] or G_XPB96599_1 [XPB96599_1_Nocardioides_sp__T5]

990. 3 hydroxyacyl CoA dehydrogenase  3 oxophenybutyryl CoA (HACD18i_Nocardioides_sp__T5)
   3 Hydroxyphenylbutanoyl CoA + NAD+ → 3 Oxophenylbutanoyl CoA + H+ + NADH  (cytosol)
   Genes: G_XPB96599_1 [XPB96599_1_Nocardioides_sp__T5]

991. Acetyl CoA C acyltransferase  3 oxophenylbutyryl CoA (KAT18_Nocardioides_sp__T5)
   3 Oxophenylbutanoyl CoA + CoA → Acetyl-CoA + Phenylacetyl-CoA  (cytosol)

992. Ring 1,2-phenylacetyl-CoA epoxidase (NADPH) (PACCOAE_Nocardioides_sp__T5)
   H+ + NADPH + O2 + Phenylacetyl-CoA → H2O + NADP+ + Ring 1,2-epoxyphenylacetyl-CoA  (cytosol)
   Genes: (G_XPB95780_1 [XPB95780_1_Nocardioides_sp__T5] and G_XPB95781_1 [XPB95781_1_Nocardioides_sp__T5] and G_XPB95782_1 [XPB95782_1_Nocardioides_sp__T5] and G_XPB96644_1 [XPB96644_1_Nocardioides_sp__T5]) or (G_XPB95780_1 [XPB95780_1_Nocardioides_sp__T5] and G_XPB95781_1 [XPB95781_1_Nocardioides_sp__T5] and G_XPB95782_1 [XPB95782_1_Nocardioides_sp__T5] and G_XPB95783_1 [XPB95783_1_Nocardioides_sp__T5] and G_XPB96644_1 [XPB96644_1_Nocardioides_sp__T5])
   MetaNetX MNXR102314